Pathway: Fatty acid biosynthesis - Streptomyces noursei NK660
KEGG pathway salu00061
Organism: Streptomyces noursei NK660 (Prokaryotes > Bacteria > Actinomycetota > Streptomyces)
Projected from a reference pathway through KEGG orthologs, so not all of it need apply to this organism.
Class: Metabolism > Lipid metabolism

Fatty acid biosynthesis, elongation (module M00083, complete in this genome)
Step 1: Acetyl-[acyl-carrier protein] + Malonyl-[acyl-carrier protein] => Acetoacetyl-[acp]. Acetyl-[acyl-carrier protein] + Malonyl-[acyl-carrier protein] <=> Acetoacetyl-[acp] + CO2 + Acyl-carrier protein (R04355, EC 2.3.1.179). Catalysed by 3-oxoacyl-[acyl-carrier-protein] synthase II: DC74_7576, DC74_2880, DC74_4642, DC74_4644, DC74_6012, DC74_1236, DC74_5506.
Step 2: Acetoacetyl-[acp] <=> (3R)-3-Hydroxybutanoyl-[acyl-carrier protein]. (3R)-3-Hydroxybutanoyl-[acyl-carrier protein] + NADP+ <=> Acetoacetyl-[acp] + NADPH + H+ (R04533, EC 1.1.1.100). Catalysed by 3-oxoacyl-[acyl-carrier protein] reductase: DC74_4647, DC74_2338, DC74_7428, DC74_1564, DC74_1570, DC74_2362, DC74_1058, DC74_5388, DC74_2134, DC74_3017, DC74_8114, DC74_428, DC74_7320, DC74_6596.
Step 3: (3R)-3-Hydroxybutanoyl-[acyl-carrier protein] <=> But-2-enoyl-[acyl-carrier protein]. (3R)-3-Hydroxybutanoyl-[acyl-carrier protein] <=> But-2-enoyl-[acyl-carrier protein] + H2O (R04428, EC 4.2.1.59). Catalysed by 3-hydroxyacyl-[acyl-carrier-protein] dehydratase: DC74_7575.
Step 4: But-2-enoyl-[acyl-carrier protein] <=> Butyryl-[acp]. Butyryl-[acp] + NAD+ <=> But-2-enoyl-[acyl-carrier protein] + NADH + H+ (R04429, EC 1.3.1.9). Catalysed by enoyl-[acyl-carrier protein] reductase / trans-2-enoyl-CoA reductase (NAD+): DC74_5018.
Step 5: Butyryl-[acp] + Malonyl-[acyl-carrier protein] => 3-Oxohexanoyl-[acp]. Butyryl-[acp] + Malonyl-[acyl-carrier protein] <=> 3-Oxohexanoyl-[acp] + CO2 + Acyl-carrier protein (R04952, EC 2.3.1.179). Catalysed by 3-oxoacyl-[acyl-carrier-protein] synthase II: DC74_7576, DC74_2880, DC74_4642, DC74_4644, DC74_6012, DC74_1236, DC74_5506.
Step 6: 3-Oxohexanoyl-[acp] <=> (3R)-3-Hydroxyhexanoyl-[acyl-carrier protein]. (3R)-3-Hydroxyhexanoyl-[acyl-carrier protein] + NADP+ <=> 3-Oxohexanoyl-[acp] + NADPH + H+ (R04953, EC 1.1.1.100). Catalysed by 3-oxoacyl-[acyl-carrier protein] reductase: DC74_4647, DC74_2338, DC74_7428, DC74_1564, DC74_1570, DC74_2362, DC74_1058, DC74_5388, DC74_2134, DC74_3017, DC74_8114, DC74_428, DC74_7320, DC74_6596.
Step 7: (3R)-3-Hydroxyhexanoyl-[acyl-carrier protein] <=> trans-Hex-2-enoyl-[acp]. (3R)-3-Hydroxyhexanoyl-[acyl-carrier protein] <=> trans-Hex-2-enoyl-[acp] + H2O (R04954, EC 4.2.1.59). Catalysed by 3-hydroxyacyl-[acyl-carrier-protein] dehydratase: DC74_7575.
Step 8: trans-Hex-2-enoyl-[acp] <=> Hexanoyl-[acp]. Hexanoyl-[acp] + NAD+ <=> trans-Hex-2-enoyl-[acp] + NADH + H+ (R04955, EC 1.3.1.9). Catalysed by enoyl-[acyl-carrier protein] reductase / trans-2-enoyl-CoA reductase (NAD+): DC74_5018.
Step 9: Hexanoyl-[acp] + Malonyl-[acyl-carrier protein] => 3-Oxooctanoyl-[acp]. Hexanoyl-[acp] + Malonyl-[acyl-carrier protein] <=> 3-Oxooctanoyl-[acp] + CO2 + Acyl-carrier protein (R04957, EC 2.3.1.179). Catalysed by 3-oxoacyl-[acyl-carrier-protein] synthase II: DC74_7576, DC74_2880, DC74_4642, DC74_4644, DC74_6012, DC74_1236, DC74_5506.
Step 10: 3-Oxooctanoyl-[acp] <=> (3R)-3-Hydroxyoctanoyl-[acyl-carrier protein]. (3R)-3-Hydroxyoctanoyl-[acyl-carrier protein] + NADP+ <=> 3-Oxooctanoyl-[acp] + NADPH + H+ (R04536, EC 1.1.1.100). Catalysed by 3-oxoacyl-[acyl-carrier protein] reductase: DC74_4647, DC74_2338, DC74_7428, DC74_1564, DC74_1570, DC74_2362, DC74_1058, DC74_5388, DC74_2134, DC74_3017, DC74_8114, DC74_428, DC74_7320, DC74_6596.
Step 11: (3R)-3-Hydroxyoctanoyl-[acyl-carrier protein] <=> trans-Oct-2-enoyl-[acp]. (3R)-3-Hydroxyoctanoyl-[acyl-carrier protein] <=> trans-Oct-2-enoyl-[acp] + H2O (R04537, EC 4.2.1.59). Catalysed by 3-hydroxyacyl-[acyl-carrier-protein] dehydratase: DC74_7575.
Step 12: trans-Oct-2-enoyl-[acp] <=> Octanoyl-[acp]. Octanoyl-[acp] + NAD+ <=> trans-Oct-2-enoyl-[acp] + NADH + H+ (R04958, EC 1.3.1.9). Catalysed by enoyl-[acyl-carrier protein] reductase / trans-2-enoyl-CoA reductase (NAD+): DC74_5018.
Step 13: Octanoyl-[acp] + Malonyl-[acyl-carrier protein] => 3-Oxodecanoyl-[acp]. Octanoyl-[acp] + Malonyl-[acyl-carrier protein] <=> 3-Oxodecanoyl-[acp] + CO2 + Acyl-carrier protein (R04960, EC 2.3.1.179). Catalysed by 3-oxoacyl-[acyl-carrier-protein] synthase II: DC74_7576, DC74_2880, DC74_4642, DC74_4644, DC74_6012, DC74_1236, DC74_5506.
Step 14: 3-Oxodecanoyl-[acp] <=> (3R)-3-Hydroxydecanoyl-[acyl-carrier protein]. (3R)-3-Hydroxydecanoyl-[acyl-carrier protein] + NADP+ <=> 3-Oxodecanoyl-[acp] + NADPH (R04534, EC 1.1.1.100). Catalysed by 3-oxoacyl-[acyl-carrier protein] reductase: DC74_4647, DC74_2338, DC74_7428, DC74_1564, DC74_1570, DC74_2362, DC74_1058, DC74_5388, DC74_2134, DC74_3017, DC74_8114, DC74_428, DC74_7320, DC74_6596.
Step 15: (3R)-3-Hydroxydecanoyl-[acyl-carrier protein] <=> trans-Dec-2-enoyl-[acp]. (3R)-3-Hydroxydecanoyl-[acyl-carrier protein] <=> trans-Dec-2-enoyl-[acp] + H2O (R04535, EC 4.2.1.59). Catalysed by 3-hydroxyacyl-[acyl-carrier-protein] dehydratase: DC74_7575.
Step 16: trans-Dec-2-enoyl-[acp] <=> Decanoyl-[acp]. Decanoyl-[acp] + NAD+ <=> trans-Dec-2-enoyl-[acp] + NADH + H+ (R04961, EC 1.3.1.9). Catalysed by enoyl-[acyl-carrier protein] reductase / trans-2-enoyl-CoA reductase (NAD+): DC74_5018.
Step 17: Decanoyl-[acp] + Malonyl-[acyl-carrier protein] => 3-Oxododecanoyl-[acp]. Decanoyl-[acp] + Malonyl-[acyl-carrier protein] <=> 3-Oxododecanoyl-[acp] + CO2 + Acyl-carrier protein (R04963, EC 2.3.1.179). Catalysed by 3-oxoacyl-[acyl-carrier-protein] synthase II: DC74_7576, DC74_2880, DC74_4642, DC74_4644, DC74_6012, DC74_1236, DC74_5506.
Step 18: 3-Oxododecanoyl-[acp] <=> (3R)-3-Hydroxydodecanoyl-[acyl-carrier protein]. (3R)-3-Hydroxydodecanoyl-[acyl-carrier protein] + NADP+ <=> 3-Oxododecanoyl-[acp] + NADPH + H+ (R04964, EC 1.1.1.100). Catalysed by 3-oxoacyl-[acyl-carrier protein] reductase: DC74_4647, DC74_2338, DC74_7428, DC74_1564, DC74_1570, DC74_2362, DC74_1058, DC74_5388, DC74_2134, DC74_3017, DC74_8114, DC74_428, DC74_7320, DC74_6596.
Step 19: (3R)-3-Hydroxydodecanoyl-[acyl-carrier protein] <=> trans-Dodec-2-enoyl-[acp]. (3R)-3-Hydroxydodecanoyl-[acyl-carrier protein] <=> trans-Dodec-2-enoyl-[acp] + H2O (R04965, EC 4.2.1.59). Catalysed by 3-hydroxyacyl-[acyl-carrier-protein] dehydratase: DC74_7575.
Step 20: trans-Dodec-2-enoyl-[acp] <=> Dodecanoyl-[acyl-carrier protein]. Dodecanoyl-[acyl-carrier protein] + NAD+ <=> trans-Dodec-2-enoyl-[acp] + NADH + H+ (R04724, EC 1.3.1.9). Catalysed by enoyl-[acyl-carrier protein] reductase / trans-2-enoyl-CoA reductase (NAD+): DC74_5018.
Step 21: Dodecanoyl-[acyl-carrier protein] + Malonyl-[acyl-carrier protein] => 3-Oxotetradecanoyl-[acp]. Dodecanoyl-[acyl-carrier protein] + Malonyl-[acyl-carrier protein] <=> 3-Oxotetradecanoyl-[acp] + CO2 + Acyl-carrier protein (R04726, EC 2.3.1.179). Catalysed by 3-oxoacyl-[acyl-carrier-protein] synthase II: DC74_7576, DC74_2880, DC74_4642, DC74_4644, DC74_6012, DC74_1236, DC74_5506.
Step 22: 3-Oxotetradecanoyl-[acp] <=> (3R)-3-Hydroxytetradecanoyl-[acyl-carrier protein]. (3R)-3-Hydroxytetradecanoyl-[acyl-carrier protein] + NADP+ <=> 3-Oxotetradecanoyl-[acp] + NADPH + H+ (R04566, EC 1.1.1.100). Catalysed by 3-oxoacyl-[acyl-carrier protein] reductase: DC74_4647, DC74_2338, DC74_7428, DC74_1564, DC74_1570, DC74_2362, DC74_1058, DC74_5388, DC74_2134, DC74_3017, DC74_8114, DC74_428, DC74_7320, DC74_6596.
Step 23: (3R)-3-Hydroxytetradecanoyl-[acyl-carrier protein] <=> trans-Tetradec-2-enoyl-[acp]. (3R)-3-Hydroxytetradecanoyl-[acyl-carrier protein] <=> trans-Tetradec-2-enoyl-[acp] + H2O (R04568, EC 4.2.1.59). Catalysed by 3-hydroxyacyl-[acyl-carrier-protein] dehydratase: DC74_7575.
Step 24: trans-Tetradec-2-enoyl-[acp] <=> Tetradecanoyl-[acp]. Tetradecanoyl-[acp] + NAD+ <=> trans-Tetradec-2-enoyl-[acp] + NADH + H+ (R04966, EC 1.3.1.9). Catalysed by enoyl-[acyl-carrier protein] reductase / trans-2-enoyl-CoA reductase (NAD+): DC74_5018.
Step 25: Tetradecanoyl-[acp] + Malonyl-[acyl-carrier protein] => 3-Oxohexadecanoyl-[acp]. Tetradecanoyl-[acp] + Malonyl-[acyl-carrier protein] <=> 3-Oxohexadecanoyl-[acp] + CO2 + Acyl-carrier protein (R04968, EC 2.3.1.179). Catalysed by 3-oxoacyl-[acyl-carrier-protein] synthase II: DC74_7576, DC74_2880, DC74_4642, DC74_4644, DC74_6012, DC74_1236, DC74_5506.
Step 26: 3-Oxohexadecanoyl-[acp] <=> (3R)-3-Hydroxypalmitoyl-[acyl-carrier protein]. (3R)-3-Hydroxypalmitoyl-[acyl-carrier protein] + NADP+ <=> 3-Oxohexadecanoyl-[acp] + NADPH + H+ (R04543, EC 1.1.1.100). Catalysed by 3-oxoacyl-[acyl-carrier protein] reductase: DC74_4647, DC74_2338, DC74_7428, DC74_1564, DC74_1570, DC74_2362, DC74_1058, DC74_5388, DC74_2134, DC74_3017, DC74_8114, DC74_428, DC74_7320, DC74_6596.
Step 27: (3R)-3-Hydroxypalmitoyl-[acyl-carrier protein] <=> trans-Hexadec-2-enoyl-[acp]. (3R)-3-Hydroxypalmitoyl-[acyl-carrier protein] <=> trans-Hexadec-2-enoyl-[acp] + H2O (R04544, EC 4.2.1.59). Catalysed by 3-hydroxyacyl-[acyl-carrier-protein] dehydratase: DC74_7575.
Step 28: trans-Hexadec-2-enoyl-[acp] <=> Hexadecanoyl-[acp]. Hexadecanoyl-[acp] + NAD+ <=> trans-Hexadec-2-enoyl-[acp] + NADH + H+ (R04969, EC 1.3.1.9). Catalysed by enoyl-[acyl-carrier protein] reductase / trans-2-enoyl-CoA reductase (NAD+): DC74_5018.

Fatty acid biosynthesis, initiation (module M00082, partly present)
Step 1: Acetyl-CoA <=> Malonyl-CoA. ATP + Acetyl-CoA + HCO3- <=> ADP + Orthophosphate + Malonyl-CoA (R00742, EC 6.4.1.2). Catalysed by acetyl-CoA/propionyl-CoA/long-chain acyl-CoA carboxylase, biotin carboxylase, biotin carboxyl carrier protein: DC74_5105.
Step 2: Malonyl-CoA => Malonyl-[acyl-carrier protein]. Malonyl-CoA + Acyl-carrier protein <=> CoA + Malonyl-[acyl-carrier protein] (R01626, EC 2.3.1.39). Catalysed by [acyl-carrier-protein] S-malonyltransferase: DC74_2877, DC74_616.
Step 3: From the substrate of step 1: Acetyl-CoA => Acetyl-[acyl-carrier protein]. Reaction R01624. No gene is listed for this step.
Step 4: Acetyl-[acyl-carrier protein] + Malonyl-[acyl-carrier protein] => Acetoacetyl-[acp]. Reaction R04355 (DC74_7576, DC74_2880, DC74_4642, DC74_4644, DC74_6012, DC74_1236, DC74_5506), as in step 1 of module M00083.
Alternative to steps 3-4: Acetyl-CoA + Malonyl-[acyl-carrier protein] => Acetoacetyl-[acp]. Acetyl-CoA + Malonyl-[acyl-carrier protein] <=> Acetoacetyl-[acp] + CoA + CO2 (R10707, EC 2.3.1.180). Catalysed by 3-oxoacyl-[acyl-carrier-protein] synthase III: DC74_2878, DC74_5405, DC74_393, DC74_394, DC74_6008, DC74_620.

Further reactions
Hexadecanoic acid => Palmitoyl-CoA. ATP + Hexadecanoic acid + CoA <=> AMP + Palmitoyl-CoA + Diphosphate (R01280, EC 6.2.1.3). Catalysed by long-chain-fatty-acid---CoA ligase: DC74_1733, DC74_2175, DC74_3913, DC74_2616, DC74_6847, DC74_3089, DC74_6536.
Acyl-[acyl-carrier protein] + Malonyl-[acyl-carrier protein] => 3-Oxoacyl-[acyl-carrier protein]. Acyl-[acyl-carrier protein] + Malonyl-[acyl-carrier protein] <=> 3-Oxoacyl-[acyl-carrier protein] + CO2 + Acyl-carrier protein (R02768, EC 2.3.1.179). Catalysed by 3-oxoacyl-[acyl-carrier-protein] synthase II: DC74_7576, DC74_2880, DC74_4642, DC74_4644, DC74_6012, DC74_1236, DC74_5506.
3-Oxoacyl-[acyl-carrier protein] <=> (3R)-3-Hydroxyacyl-[acyl-carrier protein]. (3R)-3-Hydroxyacyl-[acyl-carrier protein] + NADP+ <=> 3-Oxoacyl-[acyl-carrier protein] + NADPH + H+ (R02767, EC 1.1.1.100). Catalysed by 3-oxoacyl-[acyl-carrier protein] reductase: DC74_4647, DC74_2338, DC74_7428, DC74_1564, DC74_1570, DC74_2362, DC74_1058, DC74_5388, DC74_2134, DC74_3017, DC74_8114, DC74_428, DC74_7320, DC74_6596.
(3R)-3-Hydroxyacyl-[acyl-carrier protein] <=> trans-2,3-Dehydroacyl-[acyl-carrier protein]. (3R)-3-Hydroxyacyl-[acyl-carrier protein] <=> trans-2,3-Dehydroacyl-[acyl-carrier protein] + H2O (R10208, EC 4.2.1.59). Catalysed by 3-hydroxyacyl-[acyl-carrier-protein] dehydratase: DC74_7575.
trans-2,3-Dehydroacyl-[acyl-carrier protein] <=> Acyl-[acyl-carrier protein]. Acyl-[acyl-carrier protein] + NAD+ <=> trans-2,3-Dehydroacyl-[acyl-carrier protein] + NADH + H+ (R01403, EC 1.3.1.9). Catalysed by enoyl-[acyl-carrier protein] reductase / trans-2-enoyl-CoA reductase (NAD+): DC74_5018.
Hexadecanoyl-[acp] + Malonyl-[acyl-carrier protein] => 3-Oxostearoyl-[acp]. Hexadecanoyl-[acp] + Malonyl-[acyl-carrier protein] <=> 3-Oxostearoyl-[acp] + Acyl-carrier protein + CO2 (R07762, EC 2.3.1.179). Catalysed by 3-oxoacyl-[acyl-carrier-protein] synthase II: DC74_7576, DC74_2880, DC74_4642, DC74_4644, DC74_6012, DC74_1236, DC74_5506.
3-Oxostearoyl-[acp] <=> (3R)-3-Hydroxyoctadecanoyl-[acyl-carrier protein]. 3-Oxostearoyl-[acp] + NADPH + H+ <=> (3R)-3-Hydroxyoctadecanoyl-[acyl-carrier protein] + NADP+ (R07763, EC 1.1.1.100). Catalysed by 3-oxoacyl-[acyl-carrier protein] reductase: DC74_4647, DC74_2338, DC74_7428, DC74_1564, DC74_1570, DC74_2362, DC74_1058, DC74_5388, DC74_2134, DC74_3017, DC74_8114, DC74_428, DC74_7320, DC74_6596.
(3R)-3-Hydroxyoctadecanoyl-[acyl-carrier protein] <=> (2E)-Octadecenoyl-[acp]. (3R)-3-Hydroxyoctadecanoyl-[acyl-carrier protein] <=> (2E)-Octadecenoyl-[acp] + H2O (R07764, EC 2.3.1.-, 4.2.1.-). Catalysed by 3-hydroxyacyl-[acyl-carrier-protein] dehydratase: DC74_7575.
Octadecanoyl-[acyl-carrier protein] => Oleoyl-[acyl-carrier protein]. Octadecanoyl-[acyl-carrier protein] + 2 Reduced ferredoxin + Oxygen + 2 H+ <=> Oleoyl-[acyl-carrier protein] + 2 Oxidized ferredoxin + 2 H2O (R03370, EC 1.14.19.2). Catalysed by acyl-[acyl-carrier protein] desaturase: DC74_3164.
Hexadecanoyl-[acp] => Hexadecenoyl-[acyl-carrier protein]. Hexadecanoyl-[acp] + 2 Reduced ferredoxin + Oxygen + 2 H+ <=> Hexadecenoyl-[acyl-carrier protein] + 2 Oxidized ferredoxin + 2 H2O (R08161, EC 1.14.19.2). Catalysed by acyl-[acyl-carrier protein] desaturase: DC74_3164.
Long-chain fatty acid => Long-chain acyl-CoA. ATP + Long-chain fatty acid + CoA <=> AMP + Diphosphate + Long-chain acyl-CoA (R00390, EC 6.2.1.3). Catalysed by long-chain-fatty-acid---CoA ligase: DC74_1733, DC74_2175, DC74_3913, DC74_2616, DC74_6847, DC74_3089, DC74_6536.

Other genes on the map
DC74_392: surfactin synthetase [K02078]
DC74_7572: coronafacic acid synthetase, acyl carrier protein component [K02078]
DC74_1194: hypothetical protein [K02078]
DC74_2879: acyl carrier protein [K02078]
DC74_7145: putative acyl carrier protein [K02078]
DC74_621: hypothetical protein [K02078]
DC74_7475: phosphopantetheine-binding protein [K02078]

Modules complete in this genome
beta-Oxidation, acyl-CoA synthesis (M00086)
Fatty acid biosynthesis, elongation (M00083)
